Organism: Homo sapiens
Category: Metabolite Pathway / Metabolic

Summary
A triglyceride (TG, triacylglycerol, TAG, or triacylglyceride) is an ester derived from glycerol and three fatty acids. Triglycerides are the main constituents of body fat in humans and other animals, as well as vegetable fat. They are also present in the blood to enable the bidirectional transference of adipose fat and blood glucose from the liver, and are a major component of human skin oils. (Wikipedia) De novo biosynthesis of triglycerides is also known as the phosphatidic acid pathway, and it is mainly associated with the liver and adipose tissue. All membrane-localized enzymes are coloured dark green in the image. First, dihydroxyacetone phosphate (or glycerone phosphate) from glycolysis is used by the cytosolic enzyme glycerol-3-phosphate dehydrogenase [NAD(+)] to synthesize sn-glycerol 3-phosphate. Second, the mitochondrial outer membrane enzyme glycerol-3-phosphate acyltransferase esterifies an acyl-group to the sn-1 position of sn-glycerol 3-phosphate to form 1-acyl-sn-glycerol 3-phosphate (lysophosphatidic acid or LPA). The next three steps are localized to the endoplasmic reticulum membrane. The enzyme 1-acyl-sn-glycerol-3-phosphate acyltransferase converts LPA into phosphatidic acid (1,2-diacyl-sn-glycerol 3-phosphate) by esterifying an acyl-group to the sn-2 position of the glycerol backbone. Next, magnesium-dependent phosphatidate phosphatase catalyzes the conversion of phosphatidic acid into diacylglycerol. Last, the enzyme diacylglycerol O-acyltransferase synthesizes triacylglycerol from diacylglycerol and a fatty acyl-CoA.

Reactions
1. NADH + Dihydroxyacetone phosphate + Hydrogen Ion => NAD + Glycerol 3-phosphate; enzyme: Glycerol-3-phosphate dehydrogenase [NAD(+)], cytoplasmic (GPD1)
2. Isononadecanoyl-CoA + Glycerol 3-phosphate => Coenzyme A + LPA(i-19:0/0:0); enzyme: Glycerol-3-phosphate acyltransferase 1, mitochondrial (GPAM)
3. LPA(i-19:0/0:0) + Docosanoyl-CoA => Coenzyme A + PA(i-19:0/22:0); enzyme: 1-acyl-sn-glycerol-3-phosphate acyltransferase alpha (AGPAT1)
4. Water + PA(i-19:0/22:0) => DG(i-19:0/22:0/0:0) + Phosphate; enzyme: Phosphatidate phosphatase LPIN1 (LPIN1)
5. DG(i-19:0/22:0/0:0) + Isoeicosanoyl-CoA => Coenzyme A + TG(i-19:0/22:0/i-20:0); enzyme: Diacylglycerol O-acyltransferase 1 (DGAT1)

Linked pathways
Glycolysis via Dihydroxyacetone phosphate

Proteins
Glycerol-3-phosphate acyltransferase 1, mitochondrial (GPAM, Q9HCL2); Glycerol-3-phosphate dehydrogenase [NAD(+)], cytoplasmic (GPD1, P21695); 1-acyl-sn-glycerol-3-phosphate acyltransferase alpha (AGPAT1, Q99943); Diacylglycerol O-acyltransferase 1 (DGAT1, O75907); Phosphatidate phosphatase LPIN1 (LPIN1, Q14693)

Metabolites
Coenzyme A; DG(i-19:0/22:0/0:0); Dihydroxyacetone phosphate; Docosanoyl-CoA; Glycerol 3-phosphate; Hydrogen Ion; Isoeicosanoyl-CoA; Isononadecanoyl-CoA; LPA(i-19:0/0:0); NAD; NADH; PA(i-19:0/22:0); Phosphate; TG(i-19:0/22:0/i-20:0); Water

References
PMID 18238778, PMID 21873652, PMID 16214399, PMID 8944226, PMID 24549054, PMID 7772607, PMID 14702039, PMID 17974005

Pathway: De Novo Triacylglycerol Biosynthesis TG(i-19:0/22:0/i-20:0) (SMP0039670, PW040574)